# Metabolic pathways - Branchiostoma floridae (Florida lancelet) (part 10 of 12)
KEGG pathway bfo01100
Organism: Branchiostoma floridae (Florida lancelet) (Eukaryotes > Animals > other Chordates > Cephalochordates)
Derived from the reference map by orthology, which does not show that the pathway is active here.

[Further reactions]
  3,4-Dihydroxymandelaldehyde <=> L-Adrenaline. L-Adrenaline + H2O + Oxygen <=> 3,4-Dihydroxymandelaldehyde + Methylamine + Hydrogen peroxide (R02919, EC 1.4.3.4). Catalysed by monoamine oxidase: 118415815, 118416172, 118426926, 118426927, 118427459, 118427513, 118427526, 118428461.
  L-Adrenaline <=> L-Metanephrine. S-Adenosyl-L-methionine + L-Adrenaline <=> S-Adenosyl-L-homocysteine + L-Metanephrine (R02920, EC 2.1.1.6). Catalysed by catechol O-methyltransferase: 118403275, 118403882, 118419852, 118419855, 118424252, 118424253, 118432603.
  L-Metanephrine <=> 3-Methoxy-4-hydroxyphenylglycolaldehyde. L-Metanephrine + H2O + Oxygen <=> 3-Methoxy-4-hydroxyphenylglycolaldehyde + Hydrogen peroxide + Methylamine (R04894, EC 1.4.3.4). Catalysed by monoamine oxidase: 118415815, 118416172, 118426926, 118426927, 118427459, 118427513, 118427526, 118428461.
  3,4-Dihydroxymandelaldehyde <=> 3,4-Dihydroxyphenylethyleneglycol. 3,4-Dihydroxyphenylethyleneglycol + NAD+ <=> 3,4-Dihydroxymandelaldehyde + NADH + H+ (R04880, EC 1.1.1.1). Catalysed by alcohol dehydrogenase, propanol-preferring: 118413138, 118413163, 118414324, 118414430, 118414431, 118414432.
  3,4-Dihydroxyphenylethyleneglycol <=> 3-Methoxy-4-hydroxyphenylethyleneglycol. S-Adenosyl-L-methionine + 3,4-Dihydroxyphenylethyleneglycol <=> S-Adenosyl-L-homocysteine + 3-Methoxy-4-hydroxyphenylethyleneglycol (R04881, EC 2.1.1.6). Catalysed by catechol O-methyltransferase: 118403275, 118403882, 118419852, 118419855, 118424252, 118424253, 118432603.
  3,4-Dihydroxymandelate <=> 3-Methoxy-4-hydroxymandelate. S-Adenosyl-L-methionine + 3,4-Dihydroxymandelate <=> S-Adenosyl-L-homocysteine + 3-Methoxy-4-hydroxymandelate (R04887, EC 2.1.1.6). Catalysed by catechol O-methyltransferase: 118403275, 118403882, 118419852, 118419855, 118424252, 118424253, 118432603.
  L-Noradrenaline <=> L-Normetanephrine. S-Adenosyl-L-methionine + L-Noradrenaline <=> S-Adenosyl-L-homocysteine + L-Normetanephrine (R02534, EC 2.1.1.6). Catalysed by catechol O-methyltransferase: 118403275, 118403882, 118419852, 118419855, 118424252, 118424253, 118432603.
  L-Normetanephrine <=> 3-Methoxy-4-hydroxyphenylglycolaldehyde. L-Normetanephrine + H2O + Oxygen <=> 3-Methoxy-4-hydroxyphenylglycolaldehyde + Ammonia + Hydrogen peroxide (R04893, EC 1.4.3.4). Catalysed by monoamine oxidase: 118415815, 118416172, 118426926, 118426927, 118427459, 118427513, 118427526, 118428461.
  L-Glutamate 5-semialdehyde <=> L-Glutamate. L-Glutamate 5-semialdehyde + NAD+ + H2O <=> L-Glutamate + NADH + H+ (R00245, EC 1.2.1.88). Catalysed by 1-pyrroline-5-carboxylate dehydrogenase: 118430556.
  3'-Phosphoadenylyl sulfate <=> Adenylyl sulfate. 3'-Phosphoadenylyl sulfate + H2O <=> Adenylyl sulfate + Orthophosphate (R00508, EC 3.1.3.7). Catalysed by 3'(2'), 5'-bisphosphate nucleotidase: 118426606; Golgi-resident PAP phosphatase: 118404489.
  D-Galactose <=> Galactitol. D-Galactose + NADH + H+ <=> Galactitol + NAD+ (R01093, EC 1.1.1.21). Catalysed by aldehyde reductase: 118411524, 118418498, 118418516, 118430480, 118430789, 118431052.
  D-Galactose <=> Galactitol. D-Galactose + NADPH + H+ <=> Galactitol + NADP+ (R01095, EC 1.1.1.21). Catalysed by aldehyde reductase: 118411524, 118418498, 118418516, 118430480, 118430789, 118431052.
  Lactose <=> alpha-D-Glucose + D-Galactose. Lactose + H2O <=> alpha-D-Glucose + D-Galactose (R01678, EC 3.2.1.108, 3.2.1.23). Catalysed by lactase-phlorizin hydrolase: 118408130, 118413613; beta-galactosidase: 118423853.
  1-Alkyl-2-acylglycerol <=> 1-Alkyl-2-acylglycerophosphoethanolamine. CDP-ethanolamine + 1-Alkyl-2-acylglycerol <=> CMP + 1-Alkyl-2-acylglycerophosphoethanolamine (R06364, EC 2.7.8.1). Catalysed by ethanolaminephosphotransferase: 118409965; choline/ethanolamine phosphotransferase: 118413871, 118413872, 118419558, 118419805, 118420095, 118432178.
  sn-Glycerol 3-phosphate <=> Glycerone phosphate. sn-Glycerol 3-phosphate + NAD+ <=> Glycerone phosphate + NADH + H+ (R00842, EC 1.1.1.8). Catalysed by glycerol-3-phosphate dehydrogenase (NAD+): 118403200.
  sn-Glycerol 3-phosphate <=> Glycerol. ATP + Glycerol <=> ADP + sn-Glycerol 3-phosphate (R00847, EC 2.7.1.30). Catalysed by glycerol kinase: 118409701.
  sn-Glycerol 3-phosphate <=> Glycerone phosphate. sn-Glycerol 3-phosphate + FAD <=> Glycerone phosphate + FADH2 (R00848, EC 1.1.5.3). Catalysed by glycerol-3-phosphate dehydrogenase: 118406169, 118412485.
  Acylglycerone phosphate <=> O-Alkylglycerone phosphate. Acylglycerone phosphate + Long-chain alcohol <=> O-Alkylglycerone phosphate + Long-chain acid anion (R04311, EC 2.5.1.26). Catalysed by alkyldihydroxyacetonephosphate synthase: 118403566.
  1-Alkyl-2-acetyl-sn-glycerol <=> 2-Acetyl-1-alkyl-sn-glycero-3-phosphocholine. CDP-choline + 1-Alkyl-2-acetyl-sn-glycerol <=> CMP + 2-Acetyl-1-alkyl-sn-glycero-3-phosphocholine (R04321, EC 2.7.8.2). Catalysed by choline/ethanolamine phosphotransferase: 118413871, 118413872, 118419558, 118419805, 118420095, 118432178.
  2-Acetyl-1-alkyl-sn-glycero-3-phosphocholine <=> 1-Organyl-2-lyso-sn-glycero-3-phosphocholine. Acetyl-CoA + 1-Organyl-2-lyso-sn-glycero-3-phosphocholine <=> CoA + 2-Acetyl-1-alkyl-sn-glycero-3-phosphocholine (R03437, EC 2.3.1.67). Catalysed by lysophosphatidylcholine acyltransferase / lyso-PAF acetyltransferase: 118417390.
  1-Organyl-2-lyso-sn-glycero-3-phosphocholine <=> 1-Radyl-2-acyl-sn-glycero-3-phosphocholine. Acyl-CoA + 1-Organyl-2-lyso-sn-glycero-3-phosphocholine <=> CoA + 1-Radyl-2-acyl-sn-glycero-3-phosphocholine (R03438, EC 2.3.1.23). Catalysed by lysophosphatidylcholine acyltransferase / lyso-PAF acetyltransferase: 118417390.
  1-Organyl-2-lyso-sn-glycero-3-phosphocholine <=> 1-Radyl-2-acyl-sn-glycero-3-phosphocholine. 1-Radyl-2-acyl-sn-glycero-3-phosphocholine + H2O <=> 1-Organyl-2-lyso-sn-glycero-3-phosphocholine + Carboxylate (R07387, EC 3.1.1.4). Catalysed by secretory phospholipase A2: 118407929, 118408049, 118411976, 118411979, 118412599, 118413000, 118418855, 118424511, 118424625, 118424757, 118424759, 118424760, 118424762, 118426362, 118426731, 118428251, 118428914; phospholipase B1, membrane-associated: 118404819, 118422874; cytosolic phospholipase A2: 118421715; calcium-independent phospholipase A2: 118429598; HRAS-like suppressor 3: 118431592, 118431594, 118431965.
  2-Acetyl-1-alkyl-sn-glycero-3-phosphocholine <=> 1-Organyl-2-lyso-sn-glycero-3-phosphocholine. 2-Acetyl-1-alkyl-sn-glycero-3-phosphocholine + H2O <=> 1-Organyl-2-lyso-sn-glycero-3-phosphocholine + Acetate (R04452, EC 3.1.1.47). Catalysed by platelet-activating factor acetylhydrolase: 118431023; platelet-activating factor acetylhydrolase IB subunit alpha: 118426729; platelet-activating factor acetylhydrolase IB subunit beta/gamma: 118412698.
  1,2-Diacyl-sn-glycerol <=> Phosphatidate. ATP + 1,2-Diacyl-sn-glycerol <=> ADP + Phosphatidate (R02240, EC 2.7.1.107). Catalysed by diacylglycerol kinase (ATP): 118403912, 118407540, 118427094, 118428374, 118431858.
  N-Acetyl-D-glucosamine 6-phosphate <=> D-Glucosamine 6-phosphate. N-Acetyl-D-glucosamine 6-phosphate + H2O <=> D-Glucosamine 6-phosphate + Acetate (R02059, EC 3.5.1.25). Catalysed by N-acetylglucosamine-6-phosphate deacetylase: 118419446.
  cis-4-Hydroxy-D-proline <=> 1-Pyrroline-4-hydroxy-2-carboxylate. cis-4-Hydroxy-D-proline + Oxygen <=> 1-Pyrroline-4-hydroxy-2-carboxylate + Hydrogen peroxide (R04221, EC 1.4.3.3). Catalysed by D-amino-acid oxidase: 118403292, 118419967, 118421772, 118422912, 118423357, 118423358, 118431818.
  3-(Methylthio)propanoate <=> 1,2-Dihydroxy-5-(methylthio)pent-1-en-3-one. 1,2-Dihydroxy-5-(methylthio)pent-1-en-3-one + Oxygen <=> 3-(Methylthio)propanoate + Formate + CO (R07363, EC 1.13.11.53). Catalysed by 1,2-dihydroxy-3-keto-5-methylthiopentene dioxygenase: 118415927.
  Ethylene oxide <=> Ethylene glycol. Ethylene oxide + H2O <=> Ethylene glycol (R05842, EC 3.3.2.10). Catalysed by soluble epoxide hydrolase / lipid-phosphate phosphatase: 118420112.
  Phytic acid <=> 1-Diphosinositol pentakisphosphate. ATP + Phytic acid <=> ADP + 1-Diphosinositol pentakisphosphate (R05799, EC 2.7.4.24). Catalysed by inositol-hexakisphosphate/diphosphoinositol-pentakisphosphate 1-kinase: 118421674.
  1-Diphosinositol pentakisphosphate <=> 1D-myo-Inositol 1,5-bis(diphosphate) 2,3,4,6-tetrakisphosphate. ATP + 1-Diphosinositol pentakisphosphate <=> ADP + 1D-myo-Inositol 1,5-bis(diphosphate) 2,3,4,6-tetrakisphosphate (R10548, EC 2.7.4.21). Catalysed by inositol-hexakisphosphate 5-kinase: 118423954.
  Phytic acid <=> 5-PP-InsP5. ATP + Phytic acid <=> ADP + 5-PP-InsP5 (R09087, EC 2.7.4.21). Catalysed by inositol-hexakisphosphate 5-kinase: 118423954.
  5-PP-InsP5 <=> 1D-myo-Inositol 1,5-bis(diphosphate) 2,3,4,6-tetrakisphosphate. ATP + 5-PP-InsP5 <=> ADP + 1D-myo-Inositol 1,5-bis(diphosphate) 2,3,4,6-tetrakisphosphate (R08964, EC 2.7.4.24). Catalysed by inositol-hexakisphosphate/diphosphoinositol-pentakisphosphate 1-kinase: 118421674.
  1-Acylglycerol <=> 1-Acyl-sn-glycerol 3-phosphate. ATP + 1-Acylglycerol <=> ADP + 1-Acyl-sn-glycerol 3-phosphate (R02757, EC 2.7.1.94). Catalysed by acylglycerol kinase: 118419045.
  1-Acylglycerol <=> 1,2-Diacyl-sn-glycerol. Acyl-CoA + 1-Acylglycerol <=> CoA + 1,2-Diacyl-sn-glycerol (R03755, EC 2.3.1.22). Catalysed by 2-acylglycerol O-acyltransferase 1: 118428158.
  1-Acylglycerol <=> 1,2-Diacyl-sn-glycerol. 2,3-Dehydroacyl-CoA + 1-Acylglycerol <=> CoA + 1,2-Diacyl-sn-glycerol (R03756, EC 2.3.1.22). Catalysed by 2-acylglycerol O-acyltransferase 1: 118428158.
  Globotriaosylceramide <=> Globoside. H2O + Globoside <=> N-Acetyl-D-galactosamine + Globotriaosylceramide (R05963, EC 3.2.1.52). Catalysed by hexosaminidase: 118408625, 118408702, 118408704, 118408705, 118409321, 118409832, 118418120, 118420721.
  Galactosylgloboside <=> Monosialylgalactosylgloboside. CMP-N-acetylneuraminate + Galactosylgloboside <=> CMP + Monosialylgalactosylgloboside (R05967, EC 2.4.3.2). Catalysed by beta-galactoside alpha-2,3-sialyltransferase (sialyltransferase 4B): 118417518, 118417520.
  GM3 <=> GM2. UDP-N-acetyl-D-galactosamine + GM3 <=> UDP + GM2 (R05939, EC 2.4.1.92). Catalysed by (N-Acetylneuraminyl)-galactosylglucosylceramide N-acetylgalactosaminyltransferase: 118403673, 118404274, 118409104, 118410769, 118413253, 118413880, 118413881, 118416384, 118420990, 118423730, 118424548, 118427545, 118429972, 118431016, 118431239.
  GM1 <=> GD1a. CMP-N-acetylneuraminate + GM1 <=> CMP + GD1a (R05942, EC 2.4.3.2). Catalysed by beta-galactoside alpha-2,3-sialyltransferase (sialyltransferase 4B): 118417518, 118417520.
  GM2 <=> GM1. GM1 + H2O <=> GM2 + D-Galactose (R06010, EC 3.2.1.23). Catalysed by beta-galactosidase: 118423853.
  GM3 <=> GM2. GM2 + H2O <=> GM3 + N-Acetyl-D-galactosamine (R06004, EC 3.2.1.52). Catalysed by hexosaminidase: 118408625, 118408702, 118408704, 118408705, 118409321, 118409832, 118418120, 118420721.
  GD3 <=> GD2. UDP-N-acetyl-D-galactosamine + GD3 <=> UDP + GD2 (R05946, EC 2.4.1.92). Catalysed by (N-Acetylneuraminyl)-galactosylglucosylceramide N-acetylgalactosaminyltransferase: 118403673, 118404274, 118409104, 118410769, 118413253, 118413880, 118413881, 118416384, 118420990, 118423730, 118424548, 118427545, 118429972, 118431016, 118431239.
  GD1b <=> GT1b. CMP-N-acetylneuraminate + GD1b <=> CMP + GT1b (R05949, EC 2.4.3.2). Catalysed by beta-galactoside alpha-2,3-sialyltransferase (sialyltransferase 4B): 118417518, 118417520.
  GT3 <=> GT2. UDP-N-acetyl-D-galactosamine + GT3 <=> UDP + GT2 (R05952, EC 2.4.1.92). Catalysed by (N-Acetylneuraminyl)-galactosylglucosylceramide N-acetylgalactosaminyltransferase: 118403673, 118404274, 118409104, 118410769, 118413253, 118413880, 118413881, 118416384, 118420990, 118423730, 118424548, 118427545, 118429972, 118431016, 118431239.
  Phosphatidylethanolamine <=> Phosphatidate. Phosphatidylethanolamine + H2O <=> Ethanolamine + Phosphatidate (R02051, EC 3.1.4.4). Catalysed by phospholipase D1/2: 118406399; phospholipase D3/4: 118429852.
  Phosphatidylethanolamine <=> Phosphatidylserine. Phosphatidylethanolamine + L-Serine <=> Phosphatidylserine + Ethanolamine (R07376, EC 2.7.8.29). Catalysed by phosphatidylserine synthase 2: 118413246, 118414660.
  CDP-diacylglycerol <=> Phosphatidylglycerophosphate. CDP-diacylglycerol + sn-Glycerol 3-phosphate <=> CMP + Phosphatidylglycerophosphate (R01801, EC 2.7.8.5). Catalysed by CDP-diacylglycerol---glycerol-3-phosphate 3-phosphatidyltransferase: 118428958.
  CDP-diacylglycerol + Phosphatidylglycerol <=> Cardiolipin. Phosphatidylglycerol + CDP-diacylglycerol <=> Cardiolipin + CMP (R02030, EC 2.7.8.41). Catalysed by cardiolipin synthase (CMP-forming): 118415759.
  D-Glucose 6-phosphate <=> D-Glucose. ATP + D-Glucose <=> ADP + D-Glucose 6-phosphate (R00299, EC 2.7.1.1). Catalysed by hexokinase: 118414727.
  D-Glucose 6-phosphate <=> D-Glucose. D-Glucose 6-phosphate + H2O <=> D-Glucose + Orthophosphate (R00303, EC 3.1.3.9). Catalysed by glucose-6-phosphatase: 118403330.
  D-Glucose 6-phosphate <=> D-Fructose 6-phosphate (R00771, EC 5.3.1.9). Catalysed by glucose-6-phosphate isomerase: 118418022.
  D-Glucose 6-phosphate <=> 1D-myo-Inositol 3-phosphate (R07324, EC 5.5.1.4). Catalysed by myo-inositol-1-phosphate synthase: 118414533.
  D-Ornithine <=> 5-Amino-2-oxopentanoic acid. D-Ornithine + H2O + Oxygen <=> 5-Amino-2-oxopentanoic acid + Ammonia + Hydrogen peroxide (R02457, EC 1.4.3.3). Catalysed by D-amino-acid oxidase: 118403292, 118419967, 118421772, 118422912, 118423357, 118423358, 118431818.
  Lactosylceramide <=> Glucosylceramide. Lactosylceramide + H2O <=> Glucosylceramide + D-Galactose (R03355, EC 3.2.1.23). Catalysed by beta-galactosidase: 118423853.
  Lactosylceramide <=> GA2. UDP-N-acetyl-D-galactosamine + Lactosylceramide <=> UDP + GA2 (R05938, EC 2.4.1.92). Catalysed by (N-Acetylneuraminyl)-galactosylglucosylceramide N-acetylgalactosaminyltransferase: 118403673, 118404274, 118409104, 118410769, 118413253, 118413880, 118413881, 118416384, 118420990, 118423730, 118424548, 118427545, 118429972, 118431016, 118431239.
  Asialo-GM1 <=> GM1b. CMP-N-acetylneuraminate + Asialo-GM1 <=> CMP + GM1b (R05957, EC 2.4.3.2). Catalysed by beta-galactoside alpha-2,3-sialyltransferase (sialyltransferase 4B): 118417518, 118417520.
  Lactosylceramide <=> Lactosylceramide sulfate. 3'-Phosphoadenylyl sulfate + Lactosylceramide <=> Adenosine 3',5'-bisphosphate + Lactosylceramide sulfate (R12960, EC 2.8.2.11). Catalysed by galactosylceramide sulfotransferase: 118403248, 118403327, 118404289, 118404290, 118404569, 118405304, 118405780, 118405834, 118405925, 118406229, 118406230, 118406234, 118406884, 118407418, 118408363, 118408371, 118409966, 118410147, 118410254, 118410275, 118410314, 118410584, 118410635, 118410808, 118410842, 118412219, 118413787, 118414785, 118414927, 118414952, 118416798, 118418865, 118419136, 118419523, 118420462, 118420463, 118420471, 118420479, 118420499, 118420881, 118421470, 118421568, 118421750, 118421999, 118422557, 118423622, 118423670, 118423993, 118424488, 118424597, 118424696, 118425358, 118426494, 118427873, 118428230, 118429375, 118430684, 118430733, 118430928.
  Lactosylceramide sulfate <=> Gangliotriaosylceramide-II3 sulfate. UDP-N-acetyl-D-galactosamine + Lactosylceramide sulfate <=> UDP + Gangliotriaosylceramide-II3 sulfate (R12962, EC 2.4.1.92). Catalysed by (N-Acetylneuraminyl)-galactosylglucosylceramide N-acetylgalactosaminyltransferase: 118403673, 118404274, 118409104, 118410769, 118413253, 118413880, 118413881, 118416384, 118420990, 118423730, 118424548, 118427545, 118429972, 118431016, 118431239.
  Lactosylceramide sulfate <=> Gangliotriaosylceramide-II3 sulfate. Gangliotriaosylceramide-II3 sulfate + H2O <=> Lactosylceramide sulfate + N-Acetyl-D-galactosamine (R12963, EC 3.2.1.52). Catalysed by hexosaminidase: 118408625, 118408702, 118408704, 118408705, 118409321, 118409832, 118418120, 118420721.
  Lactosylceramide <=> Lactosylceramide sulfate. Lactosylceramide sulfate + H2O <=> Lactosylceramide + Sulfate (R12961, EC 3.1.6.8). Catalysed by arylsulfatase A: 118421552.
  Glutathione <=> Cys-Gly. Glutathione + H2O <=> Cys-Gly + L-Glutamate (R00494, EC 3.4.19.13). Catalysed by gamma-glutamyltranspeptidase / glutathione hydrolase: 118404798, 118425270, 118429159; gamma-glutamyltranspeptidase / glutathione hydrolase / leukotriene-C4 hydrolase: 118404633, 118425266, 118425267, 118425268, 118425271, 118425359, 118425360, 118425971, 118427701.
  Cys-Gly <=> Glycine + L-Cysteine. Cys-Gly + H2O <=> L-Cysteine + Glycine (R00899, EC 3.4.11.1, 3.4.11.2). Catalysed by leucyl aminopeptidase: 118405624, 118414098; aminopeptidase N: 118405485, 118410873, 118411279, 118412153, 118418003, 118418601; cytosol aminopeptidase: 118422504.
  Glutathione <=> (5-L-Glutamyl)-L-amino acid. Glutathione + L-Amino acid <=> Cys-Gly + (5-L-Glutamyl)-L-amino acid (R01262, EC 2.3.2.2). Catalysed by gamma-glutamyltranspeptidase / glutathione hydrolase: 118404798, 118425270, 118429159; gamma-glutamyltranspeptidase / glutathione hydrolase / leukotriene-C4 hydrolase: 118404633, 118425266, 118425267, 118425268, 118425271, 118425359, 118425360, 118425971, 118427701.
  (5-L-Glutamyl)-L-amino acid <=> 5-Oxoproline. (5-L-Glutamyl)-L-amino acid <=> 5-Oxoproline + L-Amino acid (R03749, EC 4.3.2.9). Catalysed by gamma-glutamylcyclotransferase: 118417214.
  Glutathione <=> R-S-Glutathione. RX + Glutathione <=> Halide + R-S-Glutathione (R03522, EC 2.5.1.18). Catalysed by glutathione S-transferase: 118407692, 118407764, 118408505, 118411522, 118412250, 118412251, 118412313, 118412328, 118416067, 118417928, 118417946, 118418231, 118418358, 118418381, 118418570, 118422414, 118423027, 118423256, 118423329, 118424077, 118424311, 118428170, 118428241, 118429001, 118429002; prostaglandin-H2 D-isomerase / glutathione transferase: 118405781, 118405782, 118405835, 118410782, 118411000, 118411828, 118411829, 118412049, 118412050, 118412051, 118412113, 118412175, 118412337, 118412395, 118412524, 118412719, 118413210, 118413722, 118414944; glutathione S-transferase kappa 1: 118430882, 118431037.
  R-S-Glutathione <=> R-S-Cysteinylglycine. R-S-Glutathione + H2O <=> R-S-Cysteinylglycine + L-Glutamate (R03916, EC 2.3.2.2). Catalysed by gamma-glutamyltranspeptidase / glutathione hydrolase: 118404798, 118425270, 118429159; gamma-glutamyltranspeptidase / glutathione hydrolase / leukotriene-C4 hydrolase: 118404633, 118425266, 118425267, 118425268, 118425271, 118425359, 118425360, 118425971, 118427701.
  R-S-Cysteinylglycine <=> S-Substituted L-cysteine. R-S-Cysteinylglycine + H2O <=> S-Substituted L-cysteine + Glycine (R04951, EC 3.4.11.1, 3.4.11.2). Catalysed by leucyl aminopeptidase: 118405624, 118414098; aminopeptidase N: 118405485, 118410873, 118411279, 118412153, 118418003, 118418601; cytosol aminopeptidase: 118422504.
  S-Substituted L-cysteine <=> S-Substituted N-acetyl-L-cysteine. Acetyl-CoA + S-Substituted L-cysteine <=> CoA + S-Substituted N-acetyl-L-cysteine (R04950, EC 2.3.1.80). Catalysed by N-acetyltransferase 8: 118417186, 118419854, 118427483.
  Glutathione disulfide <=> Glutathione. 2 Glutathione + NADP+ <=> Glutathione disulfide + NADPH + H+ (R00115, EC 1.8.1.7). Catalysed by glutathione reductase (NADPH): 118426884.
  Glutathione <=> 5-Oxoproline + Cys-Gly. Glutathione <=> Cys-Gly + 5-Oxoproline (R11861, EC 4.3.2.7). Catalysed by glutathione-specific gamma-glutamylcyclotransferase: 118418915.
  Glutathione disulfide <=> Glutathione. Hydrogen peroxide + 2 Glutathione <=> Glutathione disulfide + 2 H2O (R00274, EC 1.11.1.9). Catalysed by glutathione peroxidase: 118406955, 118415291, 118417657, 118423176, 118423974, 118424376, 118430179.
  Glutathione disulfide <=> Glutathione. Insulin + 2 Glutathione <=> Reduced insulin + Glutathione disulfide (R02824, EC 1.8.4.2). Catalysed by protein-disulfide reductase (glutathione): 118431775.
  Glutathione disulfide <=> Glutathione. Lipid hydroperoxide + 2 Glutathione <=> Lipid + Glutathione disulfide + 2 H2O (R03167, EC 1.11.1.12). Catalysed by phospholipid-hydroperoxide glutathione peroxidase: 118421311.
  Glutathione disulfide <=> Glutathione. Protein dithiol + Glutathione disulfide <=> Protein disulfide + 2 Glutathione (R03915, EC 1.8.4.2). Catalysed by protein-disulfide reductase (glutathione): 118431775.
  Glutathione disulfide <=> Glutathione. Pyrimidodiazepine + Glutathione disulfide + H2O <=> 6-Pyruvoyltetrahydropterin + 2 Glutathione (R03984, EC 1.5.4.1). Catalysed by pyrimidodiazepine synthase: 118417884, 118418016, 118418017.
  Glutathione disulfide <=> Glutathione. 2 Glutathione + ROOH <=> Glutathione disulfide + H2O + ROH (R12578, EC 1.11.1.27). Catalysed by peroxiredoxin 6: 118421035, 118421068, 118431162.
  Lc4Cer <=> 3'-isoLM1. CMP-N-acetylneuraminate + Lc4Cer <=> CMP + 3'-isoLM1 (R06153, EC 2.4.3.6). Catalysed by N-acetyllactosaminide alpha-2,3-sialyltransferase (sialyltransferase 6): 118431955.
  IV2Fuc-Lc4Cer <=> Type IB glycolipid. UDP-D-galactose + IV2Fuc-Lc4Cer <=> UDP + Type IB glycolipid (R06168, EC 2.4.1.37). Catalysed by histo-blood group ABO system transferase: 118403702.
  nLc6Cer <=> (Gal)3 (Glc)1 (GlcNAc)3 (Cer)1. UDP-N-acetyl-D-glucosamine + nLc6Cer <=> UDP + G00077 (R06189, EC 2.4.1.150). Catalysed by N-acetyllactosaminide beta-1,6-N-acetylglucosaminyltransferase: 118427322.
  IV2Fuc-nLc4Cer <=> Type II B antigen. UDP-D-galactose + IV2Fuc-nLc4Cer <=> UDP + Type II B antigen (R06029, EC 2.4.1.37). Catalysed by histo-blood group ABO system transferase: 118403702.
  L-Fucose <=> L-Fucono-1,5-lactone. L-Fucose + NAD+ <=> L-Fucono-1,5-lactone + NADH + H+ (R08926, EC 1.1.1.122). Catalysed by D-threo-aldose 1-dehydrogenase: 118408282.
  Dolichyl diphosphate <=> Dolichyl phosphate. Dolichyl diphosphate + H2O <=> Dolichyl phosphate + Orthophosphate (R01004, EC 3.6.1.43). Catalysed by dolichyldiphosphatase: 118420667.
  Peptide <=> L-Proline. Peptide + H2O <=> L-Proline + Peptide (R00135, EC 3.4.11.5). Catalysed by cytosol aminopeptidase: 118422504.
  Pyridoxal <=> Pyridoxal phosphate. Pyridoxal phosphate + H2O <=> Pyridoxal + Orthophosphate (R00173, EC 3.1.3.74). Catalysed by pyridoxal phosphate phosphatase PHOSPHO2: 118423306, 118424388, 118425050, 118425174, 118426741.
  P1,P3-Bis(5'-adenosyl) triphosphate <=> ADP. P1,P3-Bis(5'-adenosyl) triphosphate + H2O <=> ADP + AMP (R00187, EC 3.6.1.29). Catalysed by bis(5'-adenosyl)-triphosphatase: 118415893, 118416866.
  4-Hydroxy-2-oxoglutarate <=> Glyoxylate. 4-Hydroxy-2-oxoglutarate <=> Pyruvate + Glyoxylate (R00470, EC 4.1.3.16). Catalysed by 4-hydroxy-2-oxoglutarate aldolase: 118413704, 118414415.
  L-Asparagine <=> L-Aspartate. L-Asparagine + H2O <=> L-Aspartate + Ammonia (R00485, EC 3.5.1.1). Catalysed by L-asparaginase / beta-aspartyl-peptidase: 118404935, 118420054.
  L-Asparagine <=> L-Aspartate. ATP + L-Aspartate + L-Glutamine + H2O <=> AMP + Diphosphate + L-Asparagine + L-Glutamate (R00578, EC 6.3.5.4). Catalysed by asparagine synthase (glutamine-hydrolysing): 118415694, 118421521, 118424732.
  ITP <=> IDP. ITP + H2O <=> IDP + Orthophosphate (R00719, EC 3.6.1.5). Catalysed by apyrase: 118413866.
  IDP <=> IMP. IDP + H2O <=> IMP + Orthophosphate (R00961, EC 3.6.1.5, 3.6.1.6, 3.6.1.64). Catalysed by apyrase: 118413866; ectonucleoside triphosphate diphosphohydrolase 5/6: 118425776; soluble calcium-activated nucleotidase 1: 118428743; ectonucleoside triphosphate diphosphohydrolase 4: 118413090; U8 snoRNA-decapping enzyme: 118416522.
  ITP <=> IMP. ITP + H2O <=> IMP + Diphosphate (R00720, EC 3.6.1.66). Catalysed by XTP/dITP diphosphohydrolase: 118421903.
  ITP <=> IDP. ATP + IDP <=> ADP + ITP (R00722, EC 2.7.4.6). Catalysed by nucleoside-diphosphate kinase: 118407475, 118418782, 118427446; adenylate/nucleoside-diphosphate kinase: 118422377.
  Ethanol <=> Acetaldehyde. Ethanol + NADP+ <=> Acetaldehyde + NADPH + H+ (R00746, EC 1.1.1.2). Catalysed by alcohol dehydrogenase (NADP+): 118403574, 118404184, 118406557, 118406558, 118407231, 118407376, 118407384, 118407390, 118407402, 118408019.
  Ethanol <=> Acetaldehyde. Ethanol + NAD+ <=> Acetaldehyde + NADH + H+ (R00754, EC 1.1.1.1). Catalysed by alcohol dehydrogenase, propanol-preferring: 118413138, 118413163, 118414324, 118414430, 118414431, 118414432.
  D-Sorbitol <=> D-Fructose. D-Sorbitol + NAD+ <=> D-Fructose + NADH + H+ (R00875, EC 1.1.1.14). Catalysed by L-iditol 2-dehydrogenase: 118410533, 118410534, 118410603, 118422748, 118431476.
  P1,P4-Bis(5'-uridyl) tetraphosphate <=> UTP. P1,P4-Bis(5'-uridyl) tetraphosphate + H2O <=> UTP + UMP (R00969, EC 3.6.1.17). Catalysed by bis(5'-nucleosidyl)-tetraphosphatase: 118410414.
  Dolichyl phosphate D-mannose <=> GDP-mannose + Dolichyl phosphate. GDP-mannose + Dolichyl phosphate <=> GDP + Dolichyl phosphate D-mannose (R01009, EC 2.4.1.83). Catalysed by dolichol-phosphate mannosyltransferase: 118418332; dolichol phosphate-mannose biosynthesis regulatory protein: 118419375; dolichol-phosphate mannosyltransferase subunit 3: 118416926.
  D-Ribose <=> D-Ribose 5-phosphate. ATP + D-Ribose <=> ADP + D-Ribose 5-phosphate (R01051, EC 2.7.1.15). Catalysed by ribokinase: 118418618.
  ADP-ribose <=> D-Ribose 5-phosphate. ADP-ribose + H2O <=> AMP + D-Ribose 5-phosphate (R01054, EC 3.6.1.13, 3.6.1.53). Catalysed by manganese-dependent ADP-ribose/CDP-alcohol diphosphatase: 118429669; ADP-ribose diphosphatase / 8-oxo-dGDP phosphatase / ADP-D-ribose pyrophosphorylase: 118415934; ADP-ribose diphosphatase: 118421997, 118426543.
  Histamine <=> L-Histidine. L-Histidine <=> Histamine + CO2 (R01167, EC 4.1.1.22). Catalysed by histidine decarboxylase: 118412289.
  P1,P4-Bis(5'-guanosyl) tetraphosphate <=> GTP. P1,P4-Bis(5'-guanosyl) tetraphosphate + H2O <=> GTP + GMP (R01232, EC 3.6.1.17). Catalysed by bis(5'-nucleosidyl)-tetraphosphatase: 118410414.
  2-Oxosuccinamate <=> Oxaloacetate. 2-Oxosuccinamate + H2O <=> Oxaloacetate + Ammonia (R00348, EC 3.5.1.3). Catalysed by omega-amidase: 118403342.
  Acyl-[acyl-carrier protein] <=> trans-2,3-Dehydroacyl-[acyl-carrier protein]. Acyl-[acyl-carrier protein] + NADP+ <=> trans-2,3-Dehydroacyl-[acyl-carrier protein] + NADPH + H+ (R01404, EC 1.3.1.-). Catalysed by mitochondrial enoyl-[acyl-carrier protein] reductase / trans-2-enoyl-CoA reductase: 118411089.
  D-Xylose <=> D-Xylonolactone. D-Xylose + NADP+ <=> D-Xylonolactone + NADPH + H+ (R01430, EC 1.1.1.179). Catalysed by dihydrodiol dehydrogenase / D-xylose 1-dehydrogenase (NADP): 118407083.
  D-Xylose <=> Xylitol. Xylitol + NADP+ <=> D-Xylose + NADPH + H+ (R01431, EC 1.1.1.21). Catalysed by aldehyde reductase: 118411524, 118418498, 118418516, 118430480, 118430789, 118431052.
  D-Xylose <=> D-Xylulose (R01432, EC 5.3.1.5). Catalysed by xylose isomerase: 118405503.
  Cob(I)alamin <=> Cobamide coenzyme. ATP + Cob(I)alamin <=> Triphosphate + Cobamide coenzyme (R01492, EC 2.5.1.17). Catalysed by cob(I)alamin adenosyltransferase: 118426143.
  Deoxycytidine <=> dCMP. dCMP + H2O <=> Deoxycytidine + Orthophosphate (R01664, EC 3.1.3.5, 3.1.3.89). Catalysed by 5'-nucleotidase: 118413021, 118417600, 118426906, 118427746, 118428235, 118429646; 5'-deoxynucleotidase: 118404230; 5'-nucleotidase: 118403540, 118405085, 118408650, 118409993, 118411152, 118423450, 118430864.
  Deoxycytidine <=> dCMP. ATP + Deoxycytidine <=> ADP + dCMP (R01666, EC 2.7.1.74). Catalysed by deoxycitidine/deoxyadenosine/deoxyguanosine kinase: 118411425.
  Butanoic acid <=> Butanoyl-CoA. ATP + Butanoic acid + CoA <=> AMP + Diphosphate + Butanoyl-CoA (R01176, EC 6.2.1.2). Catalysed by medium-chain acyl-CoA synthetase: 118429626.
  Pyridoxal <=> Pyridoxamine. Pyridoxamine + H2O + Oxygen <=> Pyridoxal + Ammonia + Hydrogen peroxide (R01710, EC 1.4.3.5). Catalysed by pyridoxamine 5'-phosphate oxidase: 118424069.
  Pyridoxal <=> Pyridoxine. Pyridoxine + Oxygen <=> Pyridoxal + Hydrogen peroxide (R01711, EC 1.4.3.5). Catalysed by pyridoxamine 5'-phosphate oxidase: 118424069.
  (R)-S-Lactoylglutathione <=> (R)-Lactate. (R)-S-Lactoylglutathione + H2O <=> Glutathione + (R)-Lactate (R01736, EC 3.1.2.6). Catalysed by hydroxyacylglutathione hydrolase: 118429584.
  D-Sorbitol <=> alpha-D-Glucose. D-Sorbitol + NADP+ <=> alpha-D-Glucose + NADPH + H+ (R01787, EC 1.1.1.21). Catalysed by aldehyde reductase: 118411524, 118418498, 118418516, 118430480, 118430789, 118431052.
  Sedoheptulose <=> Sedoheptulose 7-phosphate. ATP + Sedoheptulose <=> ADP + Sedoheptulose 7-phosphate (R01844, EC 2.7.1.14). Catalysed by sedoheptulokinase: 118426408.
  D-Glucosamine <=> D-Glucosamine 6-phosphate. ATP + D-Glucosamine <=> ADP + D-Glucosamine 6-phosphate (R01961, EC 2.7.1.1). Catalysed by hexokinase: 118414727.
  Histamine <=> Imidazole-4-acetaldehyde. Histamine + Oxygen + H2O <=> Imidazole-4-acetaldehyde + Ammonia + Hydrogen peroxide (R02150, EC 1.4.3.22). Catalysed by diamine oxidase: 118408402, 118417782, 118417844, 118418228, 118418426.
  Imidazole-4-acetaldehyde <=> Imidazole-4-acetate. Imidazole-4-acetaldehyde + NAD+ + H2O <=> Imidazole-4-acetate + NADH + H+ (R04065, EC 1.2.1.3). Catalysed by aldehyde dehydrogenase (NAD+): 118406638, 118425787, 118426095; aldehyde dehydrogenase family 9 member A1: 118422089; aldehyde dehydrogenase family 7 member A1: 118409632.
  Histamine <=> N-Methylhistamine. S-Adenosyl-L-methionine + Histamine <=> S-Adenosyl-L-homocysteine + N-Methylhistamine (R02155, EC 2.1.1.8). Catalysed by histamine N-methyltransferase: 118405123, 118413352, 118414123, 118414189, 118416229, 118423053, 118427802, 118427861, 118428039, 118429296, 118429364.
  N-Methylhistamine <=> Methylimidazole acetaldehyde. N-Methylhistamine + H2O + Oxygen <=> Methylimidazole acetaldehyde + Ammonia + Hydrogen peroxide (R04674, EC 1.4.3.22, 1.4.3.4). Catalysed by monoamine oxidase: 118415815, 118416172, 118426926, 118426927, 118427459, 118427513, 118427526, 118428461; diamine oxidase: 118408402, 118417782, 118417844, 118418228, 118418426.
  5alpha-Pregnane-3,20-dione <=> Progesterone. 5alpha-Pregnane-3,20-dione + NADP+ <=> Progesterone + NADPH + H+ (R02208, EC 1.3.1.22). Catalysed by 3-oxo-5-alpha-steroid 4-dehydrogenase 3 / polyprenol reductase: 118419203.
